AGORA2 Escherichia coli 99 0814: Heme synthesis
Organism: Escherichia coli 99 0814
9 reactions and 11 genes.

- Fe2+ + Protoporphyrin => 2 H+ + Protoheme in the cytosol. Ferrochelatase, Cytosol, encoded by BC51_RS20525.
- Farnesyl diphosphate + H2O + Protoheme => Heme O + Diphosphate in the cytosol. Heme O synthase (EC 2.5.1.-), encoded by BC51_RS20760.
- L-Glutamate 1-semialdehyde <=> 5-Amino-4-oxopentanoate in the cytosol. glutamate-1-semialdehyde aminotransferase (EC 5.4.3.8), encoded by BC51_RS22420.
- 2 5-Amino-4-oxopentanoate => 2 H2O + H+ + Porphobilinogen in the cytosol. Porphobilinogen Synthase (EC 4.2.1.24), encoded by BC51_RS21055.
- H2O + 4 Porphobilinogen => Hydroxymethylbilane + 4 Ammonium in the cytosol. Hydroxymethylbilane Synthase (EC 2.5.1.61, 4.3.1.8), encoded by BC51_RS03035.
- Hydroxymethylbilane => H2O + Uroporphyrinogen III in the cytosol. Uroporphyrinogen-Iii Synthase (EC 4.2.1.75), encoded by (BC51_RS03040 or WP_000026069.1) or (WP_001275870.1 or BC51_RS21230).
- 4 H+ + Uroporphyrinogen III => 4 CO2 + Coproporphyrinogen III in the cytosol. Uroporphyrinogen Decarboxylase (Uroporphyrinogen Iii) (EC 4.1.1.37), encoded by BC51_RS02065.
- Coproporphyrinogen III + 2 H+ + O2 => 2 CO2 + 2 H2O + Protoporphyrinogen IX in the cytosol. Coproporphyrinogen Oxidase (O2 Required) (EC 1.3.3.3), encoded by BC51_RS09515.
- UroporphyrinogenI + 4 H+ => 4 CO2 + Coproporphyrinogen I in the cytosol. uroporphyrinogen decarboxylase (uroporphyrinogen I) (EC 4.1.1.37), encoded by BC51_RS02065.